Methionine Metabolism in Clostridium perfringens ATCC 13124
Subsystem of EMBL GEMs Clostridium perfringens ATCC 13124, a genome-scale metabolic model of Clostridium perfringens ATCC 13124. It holds 14 reactions and 11 genes.
The model file names no subsystems; reactions are grouped by the subsystem or pathway that their identifiers have in BiGG, VMH, KEGG or MetaCyc, so a group may be only a fragment of its pathway.

- S-Adenosyl-L-homocysteine + H2O <=> Adenosine + L-Homocysteine in the cytosol. Adenosylhomocysteinase (EC 3.3.1.1), no gene assigned.
- L-Homocysteine + L-Serine => L-Cystathionine + H2O in the cytosol. Cystathionine beta synthase (EC 4.2.1.22), encoded by I6G60_RS00670.
- L-Cystathionine + H2O => 2-Oxobutanoate + L-Cysteine + Ammonium in the cytosol. Cystathionine g lyase (EC 4.4.1.1), encoded by WP_011590094.1.
- 5-Methyltetrahydrofolate + L-Homocysteine => H+ + L-Methionine + 5,6,7,8-Tetrahydrofolate in the cytosol. Methionine synthase (EC 2.1.1.13), encoded by WP_011590832.1.
- ATP + H2O + L-Methionine => S-Adenosyl-L-methionine + Phosphate + Diphosphate in the cytosol. Methionine adenosyltransferase (EC 2.5.1.6), encoded by metK.
- S-Adenosyl-L-methionine + Cytosine <=> S-Adenosyl-L-homocysteine + H+ + 5-Methylcytosine in the cytosol. Cytosine 5 methyltransferase (EC 2.1.1.37), encoded by WP_011590520.1.
- S-Adenosyl-L-homocysteine + H2O => Adenine + S-Ribosyl-L-homocysteine in the cytosol. S-adenosylhomocysteine nucleosidase (EC 3.2.2.9), encoded by WP_003458181.1 or I6G60_RS11795.
- S-Ribosyl-L-homocysteine => 4,5-dihydroxy-2,3-pentanedione + L-Homocysteine in the cytosol. S-ribosylhomocysteine cleavage enzyme (EC 4.4.1.21), encoded by WP_011590095.1.
- 4,5-dihydroxy-2,3-pentanedione => (2R,4S)-2-methyl-2,4-dihydroxydihydrofuran-3-one in the cytosol. 4,5-dihydroxy-2,3-pentanedione cyclization (spontaneous), spontaneous (no gene).
- H2O + (2R,4S)-2-methyl-2,4-dihydroxydihydrofuran-3-one => (2R,4S)-2-methyl-2,3,3,4-tetrahydroxytetrahydrofuran in the cytosol. (2R,4S)-2-methyl-2,3,3,4-tetrahydroxytetrahydrofuran synthesis (spontaneous), spontaneous (no gene).
- Hydrogen peroxide + L-Methionine => H2O + L-Methionine Sulfoxide in the cytosol. Methionine oxidation (spontaneous), spontaneous (no gene).
- L-Methionine Sulfoxide + Reduced thioredoxin => H2O + L-Methionine + Oxidized thioredoxin in the cytosol. L-methionine-S-oxide reductase (EC 1.8.4.14), encoded by WP_003468018.1 or msrA or (trxA and msrA).
- Hydrogen peroxide + L-Methionine => H2O + L-methionine-R-sulfoxide in the cytosol. Methionine oxidation 2 (spontaneous), spontaneous (no gene).
- L-methionine-R-sulfoxide + Reduced thioredoxin => H2O + L-Methionine + Oxidized thioredoxin in the cytosol. L-methionine-R-sulfoxide reductase (EC 1.8.4.14), encoded by WP_003468018.1.